AGORA2 Escherichia coli 0 1304: Exchange/demand reaction
Organism: Escherichia coli 0 1304
576 reactions and 119 genes.

- ATP + H2O => ADP + H+ + phosphate in the cytosol. Demand for ATP, Cytosolic, no gene assigned.
- => DNA replication in the cytosol. DNA replication, encoded by BD88_RS02705 and (BD88_RS16245 or WP_001295576.1) and unknown genes and (BD88_RS10680 or WP_001281251.1) and unknown gene and (WP_000072067.1 or BD88_RS03240) and BD88_RS02110 and (BD88_RS32025 or WP_000126692.1 or BD88_RS01480 or WP_000290823.1 or BD88_RS25285 or WP_000126696.1 or BD88_RS28830) and (WP_000016225.1 or WP_000918827.1 or BD88_RS06660 or WP_000833608.1) and BD88_RS18225 and unknown gene and BD88_RS06810 and BD88_RS09820 and BD88_RS23985 and unknown gene and BD88_RS21615 and BD88_RS22390 and (BD88_RS03225 or WP_000059116.1) and BD88_RS03230 and unknown genes and BD88_RS06880.
- => Protein biosynthesis in the cytosol. Protein biosynthesis, encoded by (BD88_RS02105 or BD88_RS18870 or BD88_RS23335) and BD88_RS13850 and BD88_RS11405 and BD88_RS04180 and BD88_RS05265 and BD88_RS05440 and BD88_RS21605 and BD88_RS13860 and BD88_RS01880 and BD88_RS05525 and BD88_RS14255 and unknown gene and BD88_RS09870 and BD88_RS00500 and BD88_RS05870 and BD88_RS05550 and BD88_RS22090 and BD88_RS06665 and BD88_RS05600 and unknown gene and BD88_RS01870 and BD88_RS06065 and BD88_RS13870 and BD88_RS05535 and BD88_RS13865 and BD88_RS05555 and BD88_RS05505 and BD88_RS0128235 and BD88_RS13855 and BD88_RS05545 and BD88_RS05875 and BD88_RS04185 and BD88_RS00755 and BD88_RS05540 and BD88_RS03220 and BD88_RS23965 and BD88_RS06060 and BD88_RS05495 and BD88_RS05480 and BD88_RS03850 and BD88_RS13110 and BD88_RS24060 and BD88_RS09345 and BD88_RS05500 and BD88_RS05515 and BD88_RS05565 and BD88_RS05490 and BD88_RS05595 and (WP_000004459.1 or BD88_RS05640) and BD88_RS05530 and BD88_RS20110 and BD88_RS24750 and BD88_RS18275 and BD88_RS05570 and BD88_RS08905 and BD88_RS06165 and BD88_RS05520 and BD88_RS05510 and (BD88_RS23340 or BD88_RS05585) and BD88_RS01115 and BD88_RS05575 and BD88_RS05590 and BD88_RS13060 and BD88_RS05560 and BD88_RS01875 and BD88_RS19935 and BD88_RS05485 and BD88_RS08890 and BD88_RS05610 and BD88_RS03845 and BD88_RS05445 and BD88_RS00765 and unknown gene and BD88_RS08545 and BD88_RS0125580 and BD88_RS00760 and unknown gene.
- => RNA transcription in the cytosol. RNA transcription, encoded by BD88_RS05605 and BD88_RS06710 and unknown genes and BD88_RS01860 and BD88_RS09070 and (WP_000239733.1 or BD88_RS03215) and BD88_RS08900 and BD88_RS10220 and BD88_RS01865 and (WP_001031057.1 or BD88_RS06145) and unknown gene and (WP_000437371.1 or BD88_RS06655).
Boundary reactions, cytosol, leaves the system: 4-Hydroxy-benzyl alcohol; 5-deoxyribose; 5-Methylthio-D-ribose; S-Adenosyl-4-methylthio-2-oxobutanoate; glycolaldehyde; Hydroquinone; Sodium; Biotin; 5-Deoxyadenosine; glycine betaine; KDO(2)-lipid IV(A) with laurate; [ThiS protein].
Boundary reactions, cytosol, both ways: 4,5-dihydroxy-2,3-pentanedione; Produced biomass; Peptidoglycan polymer (n-1 subunits); 5,6-Dimethylbenzimidazole; Sulfur; Thiocarboxy-[ThiS protein].
Boundary reactions, extracellular space, both ways: 1,5-Diaminopentane; 1-hydroxy S-ibuprofen; 1-hydroxy S-ibuprofen-glucuronide; 1-OH-midazolam-glucuronide; 1-OH-midazolam; 2-Dehydro-3-deoxy-D-gluconate; 2-Demethylmenaquinone 8; 2-hydroxy-atorvastatin-acid / ortho-hydroxy-atorvastatin acid; 2-hydroxy-atorvastatin-acyl-glucuronide; 2-hydroxy-atorvastatin-lactone / ortho-hydroxy-atorvastatin lactone; 2-hydroxy-atorvastatin-lactone-glucuronide; 2-hydroxy-S-ibuprofen; 2-hydroxy S-ibuprofen-glucuronide; 2-Oxobutanoate; 2-Hydroxycarbamazepine; 2-Hydroxy Carbamazepine Glucuronide; 2-Hydroxymetronidazole; 2-Hydroxymetronidazole Glucuronide; L-dopa; 3-hydroxy S-ibuprofen; 3-hydroxy S-ibuprofen-glucuronide; 3-methoxy-acetaminophen; 3-Hydroxycarbamazepine; 3-Hydroxy Carbamazepine Glucuronide; 3-Hydroxydesloratadine; 3-Hydroxydesloratadine Glucuronide; 3-Hydroxy N-Desethylamiodarone (3-Hydroxy_MDEA) (M8); 3-Hydroxy N-Desethylamiodarone Glucuronide (3-Hydroxy_MDEA_Glc) (M15); 3-Hydroxymorphinan; 3-Hydroxymorphinan O-Glucuronide; 4-Aminobutanoate; 4-Aminobenzoate; 4-Dehydroxytempol; 4-Dehydroxytempol 1-O-Glucuronide; 4-OH-midazolam-glucuronide; 4-Hydroxydiclofenac; 4-Hydroxydiclofenac Glucuronide; 4-Hydroxybenzyl Ketoprofen; 4-Hydroxybenzyl Ketoprofen Glucuronide; 4-Hydroxy Levamisole (M1); 4-Hydroxy Levamisole Glucuronide; 4-Hydroxymethamphetamine; 4-Hydroxymethamphetamine Glucuronide; 4-Hydroxypropanolol; 4-Hydroxypropranolol Glucuronide; 4-Hydroxytriazolam; 4-Hydroxy Triazolam Glucuronide; 4-Hydroxyvoriconazole; 4-Hydroxyvoriconazole Glucuronide; 4-OH-midazolam; 5-Aminosalicylic Acid (Mesalamine); 5-Fluorouracil; 5-Methyltetrahydrofolate; 5-Hydroxy-Sulfapyridine; 5-Hydroxy-Sulfapyridine-O-Glucuronide; 5-hydroxy-fluvastatin; 5-hydroxy-fluvastatin-glucuronide; 6-beta-OH-gliclazide; 6-beta-OH-gliclazide-glucuronide; 6-hydroxy-fluvastatin; 6-hydroxy-fluvastatin-glucuronide; 7-Aminoclonazepam; 7-beta-OH-gliclazide; 7-beta-OH-gliclazide-glucuronide; 7-Dehydrochenodeoxycholate; 3alpha,12alpha-Dihydroxy-7-oxo-5beta-cholanate; 7-hydroxy-Efavirenz; 7-hydroxy-Efavirenz Glucuronide; 8,14-Dihydroxyefavirenz; 8,14-Dihydroxyefavirenz Glucuronide; 8-hydroxy-Efavirenz; 8-hydroxy-Efavirenz Glucuronide; chenodeoxycholate; L-cysteate(1-); N-Hydroxylated Phenacetin; N-Hydroxylated Phenacetin Glucuronide; R-6-Hydroxywarfarin; R-6-Hydroxywarfarin Glucuronate; R-7-Hydroxywarfarin; R-7-Hydroxy Warfarin Glucuronate; R-8-Hydroxywarfarin; R-8-Hydroxywarfarin Glucuronate; S-4-Hydroxywarfarin; S-4-Hydroxywarfarin Glucuronate; S-6-Hydroxywarfarin; S-6-Hydroxywarfarin Glucuronate; Acetate; N-Acetyl-5-Aminosalicylic Acid; Acetyl 4-Aminobenzoylglycine; Acetyl 4-Aminobenzoylglycine Glucuronide; Acetaldehyde; N-acetyl-D-glucosamine; N-Acetylisoniazid; acetaminophen/ paracetamol; Acetaminophen Glucuronide; Acetaminophen glucuronide; Adenosine; Adenosylcobalamin; 2-Oxoglutarate; D-alanine; L-alanine; L-alanyl-L-aspartate; L-alanyl-L-glutamine; L-alanyl-L-glutamate; L-alanylglycine; L-alanyl-L-histidine; L-alanyl-L-leucine; L-alanyl-L-threonine; Allantoin; 4-Hydroxyalprazolam; 4-Hydroxyalprazolam Glucuronide; Alpha-Hydroxyalprazolam; Alpha-Hydroxyalprazolam Glucuronide; Desmethylalfentanil (AM14); Desmethylalfentanil Glucuronide (AM14 Glucuronide); AM1c (cyclosporine); AM1c-glucuronide (cyclosporine); N-(4-Hydroxyphenyl)Propanamide (AM5); N-(4-Hydroxyphenyl)Propanamide Glucuronide (AM5 Glucuronide); Desmethylnoralfentanil (AM6); Desmethylnoralfentanil Glucuronide (AM6 Glucuronide); Amiodarone; Carboxylamiodarone (M12); Carboxylamiodarone Glucuronide (M19); Amiodarone Glucuronide (M16); 4-Aminobenzoylglycine; 4-Aminobenzoylglycine Glucuronide; Oxidation Product Of M3 M6; Amantadine M6 Glucuronide; 7-Amino Nitrozepam; L-arabinose; Arbutin; L-arginine; L-asparagine; arsenite; arsenate; L-aspartate; atorvastatin-acid; atorvastatin-acyl-glucuronide / G2; atorvastatin-ether-glucuronide -G1; atorvastatin-lactone; atorvastatin-lactone-ether-glucuronide / G3; (Bis-(P-Hydroxyphenyl)-Pyridyl-2-Methane; Bis-(P-Hydroxy-Phenyl)-Pyridyl-2-Methane Glucuronide; BILR 355; BILR M10; BILR M12; BILR M14; BILR M15; BILR M16.
Boundary reactions, extracellular space, both ways: BILR M7; Bosentan; Bosentan Glucuronide; Biotin; butanesulfonate; benzoate; Benzoic Acid Glucuronide; Benzamide; calcium(2+); S-carboxy ibuprofen; S-carboxy ibuprofen glucuronide; Cob(I)alamin; Cob(II)alamin; Carbamazepine; Carbamazepine Glucuronide; Cadmium; CD6168; CD6168 Glucuronide; L-cysteinylglycine; Chloramphenicol; Chloramphenicol 3-Glucuronide; Choline; Cholate; Citrate; Chloride; Celecoxib; Carboxycelecoxib; Carboxycelecoxib Glucuronide; Celecoxib Glucuronide; Clopidogrel Carboxylic Acid; Clopidogrel Acyl-Beta-D-Glucuronide; Carbon dioxide; Co2+; L-Carnitine; cerivastatin-M1; cerivastatin-M23; cytosine; crotonobetaine; Cu2+; cerivastatin-M1-glucuronide; cerivastatin-M23-glucuronide; Cyanate; Cytidine; Clonazepam; Deaminated Amiodarone (M5); Deaminated Amiodarone Glucuronide (M14); 2-deoxyadenosine; Diclofenac; Diclofenac Acyl Glucuronide; deoxycholic acid; Deoxycytidine; Di-N-Desethylamiodarone (DDEA); Di-N-Desethylamiodarone Glucuronide Conjugate (DDEA_Glc); Desmethylastemizole; Desmethylastemozole Glucuronide; Gemcitabine; 2,2-Difluorodeoxyuridine; glycochenodeoxycholate; Deoxyguanosine; 2,3-dihydroxicinnamic acid; 3-(2,3-Dihydroxyphenyl)propanoate; Digoxin; Digoxin 16-Glucuronide; Deoxyinosine; Deleobuvir; Deleobuvir Glucuronide; Dimethylamine; Dimethyl sulfide; Dimethyl sulfoxide; 5-O-Desmethyl Donepezil; 6-O-Desmethyldonepezil; Donepezil Metabolite M11; Donepezil Metabolite M12; Donepezil Metabolite M13; Donepezil Metabolite M14; Donepezil Metabolite M9; Etravarine Dihydroxylated (M4, M5, M6); Etravarine Dihydroxylated Glucuronide; Dihydroxyvoriconazole; Dihydroxyvoriconazole Glucuronide; Dopamine; 2-deoxy-D-ribose; Deoxyuridine; Dextrorphan; Dextrorphan O-Glucuronide; Efavirenz; Efavirenz Glucuronide; Eltrombopag; Eltrombopag Glucuronide (M2); Eltrombopag M3 (Glucuronide Conjugate); Eltrombopag M4 (Glucuronide Conjugate); Estradiol c; 17beta-estradiol 3-glucosiduronic acid; Estriol c; 16-Glucuronide-estriol; Estrone cytosol; estrone 3-glucosiduronic acid; Ethanolamine; ethanesulfonate; Ethanol; Ezetimibe; Ezetimibe Glucuronide; formaldehyde; 5-Fluorocytosine; Fe2+; Fe3+; Ferrichrome; Folate; Formate; D-Fructose; D-Fructuronate; L-Fucose 1-phosphate; Fumarate; fluvastatin; fluvstatin-glucuronide; des-isopropyl-dihydro-fluvastatin-tetranor; des-isopropyl-dihydro-fluvastatin-tetranor-glucuronide; D-Glucose 6-phosphate; D-Galactose; D-Galactarate; D-Galactonate; galactitol; D-Galacturonate; D-Glucosamine; gamma-butyrobetaine; glycocholate; glucuronide-conjugate of 3-methoxy-acetaminophen; D-glucose; D-gluconate; D-glucarate(2-); D-glucuronate; L-glutamine; Galantamine; Galantamine Glucuronide; L-glutamate; Glycine; Glycyl-L-asparagine; Glycyl-L-aspartate; glycine betaine; Glycerol; Glycerol 3-phosphate; Gly-Cys; Glycyl-L-glutamine; Glycyl-L-glutamate; Glycylleucine; Glycyl-L-methionine; Glycylphenylalanine; Glycylproline; Glycyl-L-tyrosine; Gemfibrozil.
Boundary reactions, extracellular space, both ways: Gemfibrozil 1-O-Beta-Glucuronide; Gemfibrozil M1 (4-Ring Hydroxylated Metabolite); Gemfibrozil M2 (Benzyl Alcohol Metabolite); Gemfibrozil M3 (Benzoic Acid Metabolite); M3 Glucuronide; M2 Glucuronide; M1 Glucuronide; Guanosine; glucuronide-thiomethyl-acetaminophen conjugate; proton; Hydrogen; Water; Hexadecanoate (n-C16:0); hexanesulfonate; Hg2+; L-histidine; Hesperetin; Hesperetin 3,7-Diglucuronide; Hesperetin 3-O-Glucuronide (Aglycone Of Hesperidin); Hesperetin 3-O-Sulfate; Hesperetin 3-O-Glucuronide 7-Sulfate; Hesperetin 7-O-Glucuronide (Aglycone Of Hesperidin); Hesperetin 7-O-Sulfate; Hesperetin 7-O-Glucuronide 3-Sulfate; Hypoxanthine; ibuprofen-S; ibuprofen acyl glucuronide; L-Idonate; L-isoleucine; Indomethacin; Indomethacin Glucuronide; indole-3-acetate; Indole; Inosine; Indinavir; Indanyl Glucuronide M1; Isethionic acid; Isoniazid; Isosorbide 5-Mononitrate; Isosorbide 5-Mononitrate 2-Beta-D-Glucuronide; potassium; Ketoprofen (2-(3-Benzoylphenyl)Propionic Acid); Ketoprofen Glucuronide; D-lactate; L-lactate; Lactulose; Lactose; L-leucine; Losartan-E3174/ losartan-M6; Losartan; Losartan-N1-glucuronide; Losartan-M4 (glucuronide derivative); Losartan-N2-glucuronide / Losartan-M7; L-lysine; L-malate; Maltose; Maltohexaose; maltotriose; D-Mannose; D-Mannose 6-phosphate; mannotriose (beta-1,4); Midazolam; Midazolam Glucuronide; Midazolam-Glucuronide; Melibiose; methanol; D-Methionine; L-methionine; L-methionyl-L-alanine; L-methionine-R-sulfoxide; L-Methionine Sulfoxide; magnesium; Misonidazole; Misonidazole Glucuronide; Mn2+; D-Mannitol; 3-(n-Morpholino)Propanesulfonic Acid; Menaquinone 7; Menaquinone 8; Morphine; Morphine 3-Glucuronide; Morphine 6-Glucuronide; methanesulfonate; Metronidazole; Metronidazole Beta-D-Glucuronide; Sodium; Nicotinate; Nicotinamide; Nitrosochloramphenicol; Ammonium; NMN; Nitrite; Nitrate; Nisoldipine (M5); Nisoldipine (M5) Glucuronide; Norverapamil; Norverapamil Glucuronide; Nitrazepam, Benzalin, Neozepam; O2; octadecanoate (n-C18:0); O-Desmethylepigalantamine; O-Desmethylepigalantamine Glucuronide; O-Desmethylgalantamine; O-Desmethylgalantamine Glucuronide; Etravarine Monohydroxylated (M1, M2, M3); Etravarine Monohydroxylated Glucuronide (M7); P-Hydroxyphenobarbital; Phenobarbital O-Glucuronide; Ornithine; oxalate(2-); phenylacetate; Lead; p-Cresol; L-phenylalanine; Protoheme; p-hydroxyphenylpropionic acid; 3-(3-Hydroxyphenyl)Propionate Glucuronide; Phenacetin Glucuronide; hydrogenphosphate; Pimelate; (R)-Pantothenate; Propionate; Diphosphate; Phenylpropanoate; L-proline; Probenecid; Probenecid Acyl Beta-D-Glucuronide; Prontosil; Prontosil Glucuronide; Propranolol; Propranolol Glucuronide; Paroxetine Mi; Paroxetine Mii; Paroxetine Mii Glucuronide; Paroxetine Mi Glucuronide; Putrescine; pitavastatin; pitavastatin-glucuronide; pravastatin; pravastatin glucuronide; Pyridoxamine; Pyridoxal; Pyridoxine; R406; Lactam N-Glucuronide Of R406; R529; Glucuronide R529; R788 (Fostamatinib); Regorafenib; regorafenib-N-ß-glucuronide.
Boundary reactions, extracellular space, both ways: Repaglinide; Repaglinide Acyl-Beta-D-Glucuronide; D-ribose; Riboflavin; SKF 104557 (N-Despropyl Ropinirole); SKF 104557 Carbamyl Glucuronide; SKF 96990; SKF 96990 Glucuronide; Hydroxy Ropinirole; SKF 89124 Glucuronide; rosuvastatin; rosuvastatin-glucuronide; Salicin; Sb-611855 (Intermediate Of M3); Sb_Y (Intermediate Of M4); D-glucitol; SCH 488128; SCH 57871; SCH 57871 Glucuronide; selenate; selenite; D-serine; L-serine; Nw 1689 (N-Dealkylated Safinamide); Nw 1689 Acyl Glucuronide; Sulfathiazole; Sulfathiazole Glucuronide; Siroheme; simvastatin-acyl-glucuronide; 2-Sulfamoylacetylphenol; 2-Sulfamoylacetylphenol Glucuronide; simvastatin dihydroxy acid form; SN-38; SN38 glucuronide; sulfate; Spermidine; Sulfinpyrazone; Sulfinpyrazone Glucuronide; Sulfinpyrazone Sulfone; Sulfinpyrazone Sulfone Glucuronide; Sitagliptin; Sitagliptin M3 (Ether Glucuronide Conjugate Of A Hydroxylated Derivative); Sitagliptin M4 (N-Carbomyl Glucuronide Conjugate); Succinate; Sucrose; sulfoacetate; D-Tagaturonate; N-(2-Methyl-3-Chlorophenyl)-Anthranilic Acid; Taurine; taurocholate; taurochenodeoxycholate; Taurodeoxycholic acid; Troglitazone; Troglitazone Glucuronide; 5,6,7,8-Tetrahydrofolate; Thiamin; L-threonine; thiomethyl-sulphoxide-conjugate-acetaminophen; Thymidine; Tolfenamic Acid; Tolfenamic Acid 1A; Tolfenamic Acid 1B; Tolfenamic Acid 1X; Tolfenamic Acid 2; Tolfenamic Acid 2A; Tolfenamic Acid 3; Tolfenamic Acid 4; N-(2-Hydroxymethyl-3-Chlorophenyl)-Anthranilic Acid; N-(2-Hydroxymethyl-3-Chloro-4-Hydroxyphenyl)-Anthranilic Acid; N-(2-Formyl-3-Chlorophenyl) Anthranilic Acid; N-(2-Methyl-3- Chloro-4-Hydroxyphenyl)-Anthranilic Acid; Tolfenamic Acid M4A; N-(2-Methyl-3-Chloro-5-Hydroxyphenyl)-Anthranilic Acid; Tolfenamic Acid M5A; Tolfenamic Acid M5B; N-(2-Carboxy-3-Chlorophenyl)-Anthranilic Acid; N-(2-Methyl-3-Chloro-4-Metoxyphenyl)-Anthranilic Acid; Telmisartan; Telmisartan Glucuronide; trimethylamine; thiomethyl-conjugate-acetaminophen; Trimethylamine N-oxide; Tolcapone; Tolcapone N-Acetyl Amino Metabolite; Tolcapone N-Acetyl Amino Glucuronide; Tolcapone Amine Derivative; Tolcapone Amine Glucuronide; Tolcapone 3-Beta-D-Glucuronide; Tempol 1-O-Glucuronide And 4-O-Glucoside; Tempol 4-O-Glucoside; Tempol 4-O-Glucuronide; Tempol Hydroxylamine; Trehalose; L-tryptophan; thiomethyl-sulphoxide-acetaminophen-glucuronide; thiosulfate(2-); tetradecanoate (n-C14:0); L-tyrosine; uracil; Uridine; L-valine; Xanthine; aldehydo-D-xylose; Zinc.